One subsystem of blankName (saracardoso/Metabolic_Models), a genome-scale metabolic model of Homo sapiens: 572 reactions and 55 genes (part 4 of 4).

- O2 + Methyl-hydroxy-gliclazide => H+ + H2O + carboxy-gliclazide in the endoplasmic reticulum. oxidation of methyl-hydroxy-gliclazide to carboxy-gliclazide in hepatocytes, no gene assigned. PMID 18204476, 1794262, 17517049, 8825191, 3984386. Closed in the default model.
- carboxy-gliclazide [endoplasmic reticulum] => carboxy-gliclazide [cytosol]. CRGLZitr, no gene assigned. Closed in the default model.
- carboxy-gliclazide [cytosol] => carboxy-gliclazide [extracellular]. excretion of carboxy-gliclazide into hepatic vein, no gene assigned. PMID 8825191. Closed in the default model.
- H+ + NADPH + O2 + cerivastatin-M1 => H2O + NADP+ + cerivastatin-M24 in the endoplasmic reticulum. hydroxylation of cerivastatin-M1 to M24 in hepatocytes (EC 1.14.14.1, 1.14.13.-), encoded by CYP2C8 or CYP3A4. PMID 10976657, 12433802, 9172950, 10976657, 20739906, 9804052, 11129127. Closed in the default model.
- cerivastatin-M24 [endoplasmic reticulum] => cerivastatin-M24 [cytosol]. CRVSM24itr, no gene assigned. Closed in the default model.
- ATP [cytosol] + H2O [cytosol] + cerivastatin-M24 [cytosol] => ADP [cytosol] + H+ [cytosol] + Pi [cytosol] + cerivastatin-M24 [extracellular]. efflux of cerivastatin-M24 into bile, encoded by ABCG2. Closed in the default model.
- cerivastatin-M24 [cytosol] => cerivastatin-M24 [extracellular]. exit of cerivastatin-M24 into hepatic vein, no gene assigned. PMID 10976657. Closed in the default model.
- cerivastatin-M1 [cytosol] => cerivastatin-M1 [extracellular]. exit of cerivastatin-M1 into hepatic vein, no gene assigned. PMID 10976657. Closed in the default model.
- 2 H+ + NADPH + O2 + SAH + cerivastatin-M23 => H2O2 + NADP+ + SAM + cerivastatin-M24 in the endoplasmic reticulum. demethylation of cerivastatin-M23 to M24 in hepatocytes (EC 1.14.14.1, 1.14.13.-), encoded by CYP2C8 or CYP3A4. PMID 10976657, 12433802, 9172950, 10976657, 20739906, 9804052, 11129127. Closed in the default model.
- ATP [cytosol] + H2O [cytosol] + cerivastatin [extracellular] => ADP [cytosol] + H+ [cytosol] + Pi [cytosol] + cerivastatin [cytosol]. cerivastatin uptake by hepatocytes by active transport, no gene assigned. PMID 10976657. Closed in the default model.
- ATP [cytosol] + H2O [cytosol] + cerivastatin [cytosol] => ADP [cytosol] + H+ [cytosol] + Pi [cytosol] + cerivastatin [extracellular]. efflux of cerivastatin by P-gp or BCRP from the enterocytes into lumen (EC 3.6.3.44), encoded by ABCB1 or ABCG2. PMID 20103563. Closed in the default model.
- cerivastatin [extracellular] => cerivastatin [cytosol]. cerivastatin uptake by enterocytes, no gene assigned. PMID 10976657. Closed in the default model.
- cerivastatin [cytosol] => cerivastatin [endoplasmic reticulum]. CRVSitr, no gene assigned. Closed in the default model.
- 2 H+ + NADPH + O2 + SAH + cerivastatin => H2O2 + NADP+ + SAM + cerivastatin-M1 in the endoplasmic reticulum. demethylation of cerivastatin to M1 in hepatocytes (EC 1.14.14.1, 1.14.13.-), encoded by CYP2C8 or CYP3A4. PMID 12433802, 9172950, 10976657, 20739906, 9804052, 11129127. Closed in the default model.
- UDP-glucuronate + cerivastatin-M1 => H+ + UDP + cerivastatin-M1-glucuronide in the endoplasmic reticulum. glucuronidation of cerivastatin-M1 (EC 2.4.1.17), encoded by UGT1A1 or UGT1A3. PMID 9172950, 11950779, 15801541.
- H2O + cerivastatin-M1-glucuronide => glucuronate + cerivastatin-M1 in the endoplasmic reticulum. beta-glucuronidase of cerivastatin-M1-glucuronide to M1 form (EC 3.2.1.31), encoded by GUSB. PMID 9172950, 11950779, 15801541.
- SAM + cerivastatin-M1-glucuronide => glucuronate + H+ + SAH + cerivastatin-M22 in the endoplasmic reticulum. spontaneous conversion of glucuronide to cerivastatin-M22 in hepatocytes, no gene assigned. PMID 9172950, 11950779, 15801541. Closed in the default model.
- cerivastatin-M22 [endoplasmic reticulum] => cerivastatin-M22 [cytosol]. CRVSM22itr, no gene assigned. Closed in the default model.
- H+ + H2O + SAH + cerivastatin-M22 => SAM + cerivastatin-M1 in the cytosol. de-lactonization of cerivastatin-M22 to cerivastatin-M1 in hepatocytes, no gene assigned. PMID 9172950, 11950779, 15801541. Closed in the default model.
- ATP [cytosol] + H2O [cytosol] + cerivastatin-M1 [cytosol] => ADP [cytosol] + H+ [cytosol] + Pi [cytosol] + cerivastatin-M1 [extracellular]. efflux of cerivastatin-M1 into bile, encoded by ABCG2. Closed in the default model.
- H+ + NADPH + O2 + cerivastatin => H2O + NADP+ + cerivastatin-M23 in the endoplasmic reticulum. hydroxylation of cerivastatin to M23 in hepatocytes (EC 1.14.14.1), encoded by CYP2C8. PMID 12433802, 9172950, 10976657, 20739906, 9804052, 11129127. Closed in the default model.
- UDP-glucuronate + cerivastatin-M23 => H+ + UDP + cerivastatin-M23-glucuronide in the endoplasmic reticulum. glucuronidation of cerivastatin-M23 (EC 2.4.1.17), encoded by UGT1A1 or UGT1A3. PMID 9172950, 11950779, 15801541.
- H2O + cerivastatin-M23-glucuronide => glucuronate + cerivastatin-M23 in the endoplasmic reticulum. beta-glucuronidase of cerivastatin-M23-glucuronide to M23 form (EC 3.2.1.31), encoded by GUSB. PMID 9172950, 11950779, 15801541.
- SAM + cerivastatin-M23-glucuronide => glucuronate + H+ + SAH + cerivastatin-M31 in the endoplasmic reticulum. spontaneous conversion of glucuronide to cerivastatin-M31 in hepatocytes, no gene assigned. PMID 9172950, 11950779, 15801541. Closed in the default model.
- HCO3- [cytosol] + cerivastatin [extracellular] => HCO3- [extracellular] + cerivastatin [cytosol]. cerivastatin uptake by hepatocytes, encoded by SLCO1B1. Closed in the default model.
- cyclosporine [extracellular] <=> cyclosporine [cytosol]. uptake of cyclosporine by the enterocytes, no gene assigned. PMID 1540489.
- ATP [cytosol] + H2O [cytosol] + cyclosporine [cytosol] => ADP [cytosol] + H+ [cytosol] + Pi [cytosol] + cyclosporine [extracellular]. efflux of cyclosporine by P-gp from the enterocytes into lumen (EC 3.6.3.44), encoded by ABCB1. PMID 20103563.
- cyclosporine [cytosol] <=> cyclosporine [endoplasmic reticulum]. CSAitr, no gene assigned.
- CoA + H2O + NAD+ + fluvastatin => acetyl-CoA + H+ + H2O2 + NADH + deoxy-fluvastatin-dinor in the peroxisome. formation of deoxy-fluvastatin-dinor (EC 1.3.3.6, 4.2.1.17, 1.1.1.35, 2.3.1.16), encoded by ACAA1 or EHHADH or HSD17B4 or ACOX1. PMID 9804052, 8104114. Closed in the default model.
- 4 H+ + NADPH + O2 + 3 SAH + fluvastatin => H2O2 + NADP+ + 3 SAM + N-desisopropyl-fluvastatin in the endoplasmic reticulum. oxidation of fluvastatin to N-desisopropyl-fluvastatin in hepatocytes (EC 1.14.13.-), encoded by CYP2C9. PMID 10064574, 11368292, 8104114, 9804052. Closed in the default model.
- ATP [cytosol] + H2O [cytosol] + dehydro-gliclazide [cytosol] => ADP [cytosol] + H+ [cytosol] + Pi [cytosol] + dehydro-gliclazide [extracellular]. excretion of dehydro-gliclazide into bile, no gene assigned. PMID 1794262. Closed in the default model.
- NADP+ + Gliclazide => H+ + NADPH + dehydro-gliclazide in the cytosol. dehydrogenation of gliclazide to dehydro-gliclazide in hepatocytes, no gene assigned. PMID 8825191. Closed in the default model.
- dehydro-gliclazide [cytosol] => dehydro-gliclazide [extracellular]. excretion of dehydro-gliclazide into hepatic vein, no gene assigned. PMID 8825191. Closed in the default model.
- 6 H+ + NADPH + 5 SAH + pravastatin => 2 H2O + NADP+ + 5 SAM + desacyl dehydro-pravastatin in the endoplasmic reticulum. oxidation of pravastatin to desacyl pravastatin in hepatocytes (EC 1.14.13.-), encoded by CYP3A4. PMID 9929499, 1680649, 9804052, 11192474.
- desacyl dehydro-pravastatin [endoplasmic reticulum] <=> desacyl dehydro-pravastatin [cytosol]. DSPVSitr, no gene assigned.
- ATP [cytosol] + H2O [cytosol] + desacyl dehydro-pravastatin [cytosol] => ADP [cytosol] + H+ [cytosol] + Pi [cytosol] + desacyl dehydro-pravastatin [extracellular]. efflux of desacyl dehydro-pravastatin into bile, encoded by ABCC2 or ABCB11 or ABCG2. PMID 16714062, 17177112. Closed in the default model.
- desacyl dehydro-pravastatin [cytosol] <=> desacyl dehydro-pravastatin [extracellular]. exit of desacyl dehydro-pravastatin into hepatic vein, no gene assigned. PMID 1680649, 11192473, 9804052, 16714062, 18563955.
- 3 H+ + O2 + 3 SAH + Tacrolimus => 3 SAM + 31-O-Desmethyl,19-Hydroxy,37, 39-Epoxy-tacrolimus in the endoplasmic reticulum. formation of epoxy derivative of tacrolimus in hepatocytes, no gene assigned. PMID 12190331, 7536652, 17965516, 16501005. Closed in the default model.
- UDP-glucuronate + fluvastatin => H+ + UDP + fluvstatin-glucuronide in the endoplasmic reticulum. glucuronidation of fluvastatin, no gene assigned. PMID 15801541, 11950779, 8104114. Closed in the default model.
- fluvstatin-glucuronide => glucuronate + trans-lactone-fluvastatin in the endoplasmic reticulum. spontaneous conversion of glucuronide to trans-lactone-fluvastatin in hepatocytes, no gene assigned. PMID 15801541, 11950779, 8104114. Closed in the default model.
- H2O + trans-lactone-fluvastatin => fluvastatin in the endoplasmic reticulum. hydrolysis of lactone to fluvastatin in hepatocytes, no gene assigned. PMID 15801541, 11950779, 8104114. Closed in the default model.
- trans-lactone-fluvastatin [endoplasmic reticulum] => trans-lactone-fluvastatin [cytosol]. TLACFVSitr, no gene assigned. Closed in the default model.
- trans-lactone-fluvastatin [cytosol] => trans-lactone-fluvastatin [extracellular]. exit of trans-lactone-fluvastatin into hepatic vein for excretion in urine, no gene assigned. PMID 8104114, 11368292. Closed in the default model.
- ATP [cytosol] + H2O [cytosol] + fluvastatin [cytosol] => ADP [cytosol] + H+ [cytosol] + Pi [cytosol] + fluvastatin [extracellular]. efflux of fluvastatin into bile for excretion into faeces, no gene assigned. Closed in the default model.
- HCO3- [cytosol] + fluvastatin [extracellular] => HCO3- [extracellular] + fluvastatin [cytosol]. uptake of fluvastatin by enterocytes, encoded by SLCO2B1. Closed in the default model.
- fluvastatin [cytosol] => fluvastatin [extracellular]. efflux of fluvastatin from enterocytes into portal blood, no gene assigned. PMID 11368292. Closed in the default model.
- fluvastatin => threo-isomer of fluvastain in the cytosol. threo isomer formation of fluvastatin, no gene assigned. PMID 8104114. Closed in the default model.
- threo-isomer of fluvastain [cytosol] => threo-isomer of fluvastain [extracellular]. exit of threo-isomer of fluvastain into hepatic vein for excretion in urine, no gene assigned. PMID 8104114, 11368292. Closed in the default model.
- fluvastatin [cytosol] => fluvastatin [peroxisome]. FVSitx, no gene assigned. Closed in the default model.
- ATP + CoA + fluvastatin => AMP + PPi + fluvastatin-CoA form in the cytosol. FVSCOAhc, no gene assigned. Closed in the default model.
- fluvastatin-CoA form [cytosol] => fluvastatin-CoA form [peroxisome]. FVSCOAitx, no gene assigned. Closed in the default model.
- 4 CoA + 2 H2O + 4 NAD+ + NADPH + 2 O2 + fluvastatin-CoA form => 4 acetyl-CoA + 3 H+ + 2 H2O2 + 4 NADH + NADP+ + des-isoproylpropionic-acid-fluvastatin-CoA in the peroxisome. beta oxidation (4 cycles) & CYP oxidation of fluvastatin-CoA to des-isoproylpropionic-acid-fluvastatin-CoA in hepatocytes (EC 1.3.3.6, 4.2.1.17, 1.1.1.35, 2.3.1.16, 1.14.13.-), encoded by ACAA1 or EHHADH or HSD17B4 or CYP2C9 or ACOX1. PMID 9804052, 8104114. Closed in the default model.
- des-isoproylpropionic-acid-fluvastatin-CoA [peroxisome] => des-isoproylpropionic-acid-fluvastatin-CoA [cytosol]. PROFVSCOAitx, no gene assigned. Closed in the default model.
- H2O + 2 SAM + des-isoproylpropionic-acid-fluvastatin-CoA => CoA + 2 H+ + 2 SAH + des-isoproylpropionic-acid-fluvastatin in the cytosol. thioesterase/ hydrolase for release of des-isoproylpropionic-acid-fluvastatin in hepatocytes, no gene assigned. PMID 9804052, 8104114. Closed in the default model.
- des-isoproylpropionic-acid-fluvastatin [cytosol] => des-isoproylpropionic-acid-fluvastatin [extracellular]. exit of des-isoproylpropionic-acid-fluvastatin into hepatic vein, no gene assigned. PMID 8104114, 11368292. Closed in the default model.
- fluvastatin [cytosol] => fluvastatin [endoplasmic reticulum]. FVSitr, no gene assigned. Closed in the default model.
- ATP [cytosol] + H2O [cytosol] + Gliclazide [cytosol] => ADP [cytosol] + H+ [cytosol] + Pi [cytosol] + Gliclazide [extracellular]. excretion of gliclazide into bile, no gene assigned. PMID 1794262. Closed in the default model.
- Gliclazide [extracellular] => Gliclazide [cytosol]. uptake of gliclazide into enterocytes, no gene assigned. PMID 18844675, 1794262. Closed in the default model.
- Gliclazide [cytosol] => Gliclazide [endoplasmic reticulum]. GLZitr, no gene assigned. Closed in the default model.
- H+ + NADPH + O2 + Gliclazide => H2O + NADP+ + Methyl-hydroxy-gliclazide in the endoplasmic reticulum. oxidation of gliclazide to methyl-hydroxy-gliclazide in hepatocytes (EC 1.14.13.-, 1.14.14.1), encoded by CYP2C18 or CYP2C9 or CYP2C19. PMID 18204476, 1794262, 17517049, 8825191, 3984386. Closed in the default model.
- Methyl-hydroxy-gliclazide [endoplasmic reticulum] => Methyl-hydroxy-gliclazide [cytosol]. MHGLZitr, no gene assigned. Closed in the default model.
- ATP [cytosol] + H2O [cytosol] + Methyl-hydroxy-gliclazide [cytosol] => ADP [cytosol] + H+ [cytosol] + Pi [cytosol] + Methyl-hydroxy-gliclazide [extracellular]. excretion of Methyl-hydroxy-gliclazide into bile, no gene assigned. PMID 1794262. Closed in the default model.
- Methyl-hydroxy-gliclazide [cytosol] => Methyl-hydroxy-gliclazide [extracellular]. excretion of Methyl-hydroxy-gliclazide into hepatic vein, no gene assigned. PMID 8825191. Closed in the default model.
- O2 + Losartan => H+ + H2O + Losartan-E3174/ losartan-M6 in the endoplasmic reticulum. oxidation of losartan to active metabolite EXP3174 (M6) in hepatocytes (EC 1.14.13.-), encoded by CYP2C9 or CYP3A4. PMID 16029066, 7736913, 1352222, 8529329, 7736926, 11408373. Closed in the default model.
- UDP-glucuronate + Losartan-E3174/ losartan-M6 => UDP + Losartan-M4 (glucuronide derivative) in the endoplasmic reticulum. glucuronidation of losartan-M6 to losartan-M4 in hepatocytes, no gene assigned. PMID 16029066, 1352222, 18378273. Closed in the default model.
- Losartan-E3174/ losartan-M6 [endoplasmic reticulum] => Losartan-E3174/ losartan-M6 [cytosol]. LST4EXPitr, no gene assigned. Closed in the default model.
- chloride [cytosol] + Losartan-E3174/ losartan-M6 [extracellular] => chloride [extracellular] + Losartan-E3174/ losartan-M6 [cytosol]. uptake of Losartan-E3174 into hepatocytes, no gene assigned. PMID 12024214. Closed in the default model.
- chloride [cytosol] + Losartan [extracellular] <=> chloride [extracellular] + Losartan [cytosol]. uptake of losartan via antiport into enterocytes, no gene assigned. PMID 12024214.
- chloride [extracellular] + Torasemide-M1 [cytosol] => chloride [cytosol] + Torasemide-M1 [extracellular]. efflux of Torasemide-M1 into hepatic vein, no gene assigned. PMID 9474471. Closed in the default model.
- chloride [cytosol] + Losartan-N2-glucuronide / Losartan-M7 [extracellular] => chloride [extracellular] + Losartan-N2-glucuronide / Losartan-M7 [cytosol]. uptake of Losartan-N2-glucuronide / Losartan-M7 into hepatocytes, no gene assigned. PMID 12024214. Closed in the default model.
- chloride [extracellular] + Torasemide-M3 [cytosol] => chloride [cytosol] + Torasemide-M3 [extracellular]. efflux of Torasemide-M3 into hepatic vein, no gene assigned. PMID 9474471. Closed in the default model.
- chloride [extracellular] + Torasemide-M5 [cytosol] => chloride [cytosol] + Torasemide-M5 [extracellular]. efflux of Torasemide-M5 into hepatic vein, no gene assigned. PMID 9474471. Closed in the default model.
- chloride [extracellular] + Torasemide [cytosol] => chloride [cytosol] + Torasemide [extracellular]. efflux of Torasemide into hepatic vein, no gene assigned. PMID 9474471. Closed in the default model.
- HCO3- [cytosol] + Torasemide [extracellular] => HCO3- [extracellular] + Torasemide [cytosol]. uptake of torasemide into enterocytes via antiport, no gene assigned. Closed in the default model.
- Torasemide [cytosol] => Torasemide [endoplasmic reticulum]. TMDitr, no gene assigned. Closed in the default model.
- H+ + NADPH + O2 + Torasemide => H2O + NADP+ + Torasemide-M1 in the endoplasmic reticulum. tolyl methylhydroxylation of torasemide in hepatocytes (EC 1.14.13.-), encoded by CYP2C9. PMID 7891318, 9474471, 15592327, 16969365, 19442083. Closed in the default model.
- O2 + Torasemide-M1 => H+ + H2O + Torasemide-M5 in the endoplasmic reticulum. oxidation of torasemide-M1 to M5 in hepatocytes (EC 1.14.13.-), encoded by CYP2C9. PMID 7891318, 9474471, 15592327, 16969365, 19442083. Closed in the default model.
- Torasemide-M1 [endoplasmic reticulum] => Torasemide-M1 [cytosol]. TMDM1itr, no gene assigned. Closed in the default model.
- H+ + NADPH + O2 + Torasemide => H2O + NADP+ + Torasemide-M3 in the endoplasmic reticulum. hydroxylation of torasemide to torasemide-M3 in hepatocytes, no gene assigned. PMID 7891318, 9474471, 15592327, 16969365, 19442083. Closed in the default model.
- AKG [cytosol] + Na+ [extracellular] + Torasemide [extracellular] => AKG [extracellular] + Na+ [cytosol] + Torasemide [cytosol]. uptake of torasemide into hepatocytes via OAT1, encoded by SLC22A6. PMID 15039295, 16934049, 15592327, 10919840. Closed in the default model.
- Torasemide [extracellular] => Torasemide [cytosol]. uptake of torasemide into enterocytes via diffusion, no gene assigned. Closed in the default model.
- ATP [cytosol] + H2O [cytosol] + Losartan [cytosol] => ADP [cytosol] + H+ [cytosol] + Pi [cytosol] + Losartan [extracellular]. efflux of losartan by P-gp from the enterocytes into lumen (EC 3.6.3.44), encoded by ABCB1. PMID 20103563.
- Losartan [extracellular] => Losartan [cytosol]. uptake of losartan via diffusion into enterocytes, no gene assigned. PMID 10725273, 18824524. Closed in the default model.
- Losartan [cytosol] => Losartan [endoplasmic reticulum]. LSTNitr, no gene assigned. Closed in the default model.
- UDP-glucuronate + Losartan => UDP + Losartan-N1-glucuronide in the endoplasmic reticulum. formation of losartan-N1-glucuronide in hepatocytes (EC 2.4.1.17), encoded by UGT1A10. PMID 18378273. Closed in the default model.
- H+ + NADPH + O2 + Losartan => H2O + NADP+ + Losartan-M1 in the endoplasmic reticulum. oxidation of losartan to Losartan-M1 in hepatocytes (EC 1.14.13.-), encoded by CYP2C9 or CYP3A4. PMID 16029066, 1352222, 18378273. Closed in the default model.
- H+ + NADPH + O2 + Losartan => H2O + NADP+ + Losartan-M2 in the endoplasmic reticulum. oxidation of losartan to Losartan-M2 in hepatocytes (EC 1.14.13.-), encoded by CYP2C9 or CYP3A4. PMID 16029066, 1352222, 18378273. Closed in the default model.
- H+ + NADPH + O2 + Losartan => H2O + NADP+ + Losartan-M5 in the endoplasmic reticulum. oxidation of losartan to Losartan-M5 in hepatocytes (EC 1.14.13.-), encoded by CYP2C9 or CYP3A4. PMID 16029066, 1352222, 18378273. Closed in the default model.
- UDP-glucuronate + Losartan => UDP + Losartan-N2-glucuronide / Losartan-M7 in the endoplasmic reticulum. glucuronidation of losartan to losartan-M7/Losartan-N2-glucuronide in hepatocytes (EC 2.4.1.17), encoded by UGT2B7 or UGT2B17 or UGT1A9 or UGT1A1 or UGT1A8 or UGT1A10 or UGT1A3 or UGT1A7 or UGT1A4. PMID 16029066, 1352222, 18378273. Closed in the default model.
- Losartan-N2-glucuronide / Losartan-M7 [endoplasmic reticulum] => Losartan-N2-glucuronide / Losartan-M7 [cytosol]. LSTNM7itr, no gene assigned. Closed in the default model.
- ATP + lovastatin-hydroxyacid form => AMP + PPi + lovastatin lactone form in the cytosol. reconversion of open acid form to lactone form of lovastatin, no gene assigned. PMID 11560866, 7905377, 11950779. Closed in the default model.
- H2O + lovastatin lactone form => H+ + lovastatin-hydroxyacid form in the cytosol. conversion of pro-durg lovastatin to active hydroxyacid form in hepatocytes (EC 3.1.1.2), encoded by PON3. PMID 9929499, 15772423, 1929403.
- ATP [cytosol] + H2O [cytosol] + lovastatin-hydroxyacid form [cytosol] => ADP [cytosol] + H+ [cytosol] + Pi [cytosol] + lovastatin-hydroxyacid form [extracellular]. efflux of lovastatin acid by P-gp from the enterocytes into lumen (EC 3.6.3.44), encoded by ABCB1. PMID 20103563.
- lovastatin-hydroxyacid form [cytosol] <=> lovastatin-hydroxyacid form [endoplasmic reticulum]. LVSTACIDitr, no gene assigned.
- H+ + NADPH + O2 + lovastatin-hydroxyacid form => H2O + NADP+ + 6'-beta-hydroxy-lovastatin-acid form in the endoplasmic reticulum. hydroxylation of lovastatin-hydroxyacid form to 6-beta-hydroxy-lovastatin-acid form (EC 1.14.13.-, 1.14.14.1), encoded by CYP3A5 or CYP2C8 or CYP3A4. PMID 15998357.
- H+ + NADPH + O2 + lovastatin-hydroxyacid form => 2 H2O + NADP+ + 6'-exomethylene-lovastatin-acid form in the endoplasmic reticulum. hydroxylation of lovastatin-hydroxyacid form to 6-beta-hydroxy-lovastatin-acid form (EC 1.14.13.-, 1.14.14.1), encoded by CYP3A5 or CYP2C8 or CYP3A4. PMID 15998357.
- ATP [cytosol] + H2O [cytosol] + lovastatin lactone form [cytosol] => ADP [cytosol] + H+ [cytosol] + Pi [cytosol] + lovastatin lactone form [extracellular]. efflux of lovastatin lactone by P-gp from the enterocytes into lumen (EC 3.6.3.44), encoded by ABCB1. PMID 20103563.
- lovastatin lactone form [extracellular] <=> lovastatin lactone form [cytosol]. uptake of lovastatin by enterocytes, no gene assigned. PMID 16714062.
- lovastatin lactone form [cytosol] <=> lovastatin lactone form [endoplasmic reticulum]. LVSTitr, no gene assigned.
- H+ + NADPH + O2 + lovastatin lactone form => H2O + NADP+ + 3''-hydroxy-lovastatin lactone form in the endoplasmic reticulum. oxidation of lovastatin to 3-hydroxy-lovastatin in hepatocytes (EC 1.14.13.-, 1.14.14.1), encoded by CYP3A5 or CYP2C8 or CYP3A4. PMID 1929403, 15998357, 11029845.
- 3''-hydroxy-lovastatin lactone form [endoplasmic reticulum] <=> 3''-hydroxy-lovastatin lactone form [cytosol]. 3HLVSTitr, no gene assigned.
- H+ + NADPH + O2 + lovastatin lactone form => H2O + NADP+ + 6'-beta-hydroxy-lovastatin lactone form in the endoplasmic reticulum. oxidation of lovastatin to 6-beta-hydroxy-lovastatin in hepatocytes (EC 1.14.13.-, 1.14.14.1), encoded by CYP3A5 or CYP2C8 or CYP3A4. PMID 1929403, 15998357, 11029845.
- H+ + NADPH + O2 + lovastatin lactone form => 2 H2O + NADP+ + 6'-exomethylene-lovastatin lactone form in the endoplasmic reticulum. oxidation of lovastatin to 6-exomethylene-lovastatin in hepatocytes (EC 1.14.13.-, 1.14.14.1), encoded by CYP3A5 or CYP2C8 or CYP3A4. PMID 1929403, 15998357, 11029845.
- Midazolam-glucuronide [cytosol] => Midazolam-glucuronide [extracellular]. efflux of midazolam-glucuronide into hepatic vein, no gene assigned. PMID 18256203, 7199324. Closed in the default model.
- Midazolam [extracellular] <=> Midazolam [cytosol]. uptake of midazolam by enterocytes, no gene assigned. PMID 17498391.
- ATP [cytosol] + H2O [cytosol] + Midazolam [cytosol] => ADP [cytosol] + H+ [cytosol] + Pi [cytosol] + Midazolam [extracellular]. efflux of midazolam by P-gp from the enterocytes into lumen (EC 3.6.3.44), encoded by ABCB1. PMID 12751631.
- Midazolam [cytosol] <=> Midazolam [endoplasmic reticulum]. MDZitr, no gene assigned.
- UDP-glucuronate + Midazolam => UDP + Midazolam-glucuronide in the endoplasmic reticulum. MDZGLChr, no gene assigned. Closed in the default model.
- Midazolam-glucuronide [endoplasmic reticulum] => Midazolam-glucuronide [cytosol]. MDZGLCitr, no gene assigned. Closed in the default model.
- ATP [cytosol] + H2O [cytosol] + pitavastatin [cytosol] => ADP [cytosol] + H+ [cytosol] + Pi [cytosol] + pitavastatin [extracellular]. efflux of pitavastatin by BCRP from the enterocytes into lumen, encoded by ABCG2. Closed in the default model.
- HCO3- [cytosol] + pitavastatin [extracellular] => HCO3- [extracellular] + pitavastatin [cytosol]. uptake of pitavastatin by enterocytes, encoded by SLCO1A2 or SLCO2B1. Closed in the default model.
- pitavastatin [cytosol] => pitavastatin [extracellular]. efflux of pitavastatin from enterocytes into portal blood, no gene assigned. PMID 17721009, 17657716, 17086094. Closed in the default model.
- pitavastatin [cytosol] => pitavastatin [endoplasmic reticulum]. PTVSTitr, no gene assigned. Closed in the default model.
- 2 UDP-glucuronate + pitavastatin => 2 UDP + pitavastatin-glucuronide in the endoplasmic reticulum. glucuronidation of pitavastatin in hepatocytes (EC 2.4.1.17), encoded by UGT1A6 or UGT2B7 or UGT1A1 or UGT1A3 or UGT1A4. PMID 12519692, 15801541, 11950779. Closed in the default model.
- pitavastatin-glucuronide => 2 glucuronate + pitavastatin-lactone in the endoplasmic reticulum. spontaneous conversion of glucuronide to lactone form of pitavastatin in hepatocytes, no gene assigned. PMID 12519692, 15801541, 11950779. Closed in the default model.
- 2 H2O + pitavastatin-lactone => 2 H+ + pitavastatin in the endoplasmic reticulum. hydrolysis of latone to free acid form of pitavastatin in hepatocytes (EC 3.1.1.2), encoded by PON3. PMID 12519692, 15801541, 11950779. Closed in the default model.
- H+ + NADPH + 2 O2 + pitavastatin => H2O2 + NADP+ + pitavastatin-M13 in the endoplasmic reticulum. oxidation of pitavastatin to pitavastatin-M13 in hepatocytes (EC 1.14.13.-, 1.14.14.1), encoded by CYP2C9 or CYP2C8. PMID 12519692, 10077432. Closed in the default model.
- pitavastatin-M13 [endoplasmic reticulum] => pitavastatin-M13 [cytosol]. PTVSTM13itr, no gene assigned. Closed in the default model.
- pitavastatin-M13 [cytosol] => pitavastatin-M13 [extracellular]. PTVSTM13te, no gene assigned. Closed in the default model.
- O2 + pitavastatin => 2 H2O + pitavastatin-M3 in the endoplasmic reticulum. oxidation of pitavastatin to pitavastatin-M3 in hepatocytes (EC 1.14.13.-), encoded by CYP3A4. PMID 12519692, 10077432. Closed in the default model.
- pitavastatin-lactone [endoplasmic reticulum] => pitavastatin-lactone [cytosol]. PTVSTLACitr, no gene assigned. Closed in the default model.
- pitavastatin-lactone [cytosol] => pitavastatin-lactone [extracellular]. exit of pravastatin-lactone into hepatic vein, no gene assigned. PMID 12519692, 22356292. Closed in the default model.
- ATP [cytosol] + H2O [cytosol] + pravastatin [cytosol] => ADP [cytosol] + H+ [cytosol] + Pi [cytosol] + pravastatin [extracellular]. pravastatin efflux into lumen for excretion into feces, encoded by ABCC2 or ABCG2. PMID 17177112. Rhea 63909, 63908. Closed in the default model.
- H+ [extracellular] + pravastatin [extracellular] => H+ [cytosol] + pravastatin [cytosol]. uptake of pravastatin by enterocytes via proton coupled mechanism, no gene assigned. PMID 11192473, 1680649, 11192473. Closed in the default model.
- pravastatin [cytosol] <=> pravastatin [extracellular]. pravastatin exit into portal blood, no gene assigned. PMID 11192473.
- HCO3- [cytosol] + pravastatin [extracellular] => HCO3- [extracellular] + pravastatin [cytosol]. uptake of pravastatin by enterocytes, encoded by SLCO2B1. PMID 12724351. Closed in the default model.
- pravastatin [cytosol] <=> pravastatin [endoplasmic reticulum]. PVSitr, no gene assigned.
- UDP-glucuronate + pravastatin => H+ + UDP + pravastatin glucuronide in the endoplasmic reticulum. glucuronidation of pravastatin in hepatocytes, no gene assigned. PMID 1680649, 11950779. Closed in the default model.
- pravastatin glucuronide [endoplasmic reticulum] => pravastatin glucuronide [cytosol]. PVSGLUCitr, no gene assigned. Closed in the default model.
- ATP [cytosol] + H2O [cytosol] + pravastatin glucuronide [cytosol] => ADP [cytosol] + H+ [cytosol] + Pi [cytosol] + pravastatin glucuronide [extracellular]. efflux of pravastatin glucuronide into bile, encoded by ABCC2 or ABCB11 or ABCG2. PMID 16714062, 17177112. Closed in the default model.
- pravastatin glucuronide [cytosol] => pravastatin glucuronide [extracellular]. exit of pravastatin glucuronide into hepatic vein, no gene assigned. PMID 1680649, 11192473, 9804052, 16714062, 18563955. Closed in the default model.
- 2 H+ + 2 NADPH + 2 O2 + pravastatin => H2O2 + 2 NADP+ + triol metabolite of pravastatin in the endoplasmic reticulum. formation of triol metabolite of pravastatin in hepatocytes (EC 1.14.13.-), encoded by CYP3A4. PMID 9929499, 1680649, 9804052, 11192474. Closed in the default model.
- triol metabolite of pravastatin [endoplasmic reticulum] => triol metabolite of pravastatin [cytosol]. TRIPVSitr, no gene assigned. Closed in the default model.
- ATP [cytosol] + H2O [cytosol] + triol metabolite of pravastatin [cytosol] => ADP [cytosol] + H+ [cytosol] + Pi [cytosol] + triol metabolite of pravastatin [extracellular]. efflux of triol metabolite of pravastatin into bile, encoded by ABCC2 or ABCB11 or ABCG2. PMID 16714062, 17177112. Closed in the default model.
- triol metabolite of pravastatin [cytosol] => triol metabolite of pravastatin [extracellular]. exit of triol metabolite of pravastatin into hepatic vein, no gene assigned. PMID 1680649, 11192473, 9804052, 16714062, 18563955. Closed in the default model.
- ATP [cytosol] + H2O [cytosol] + simvastatin dihydroxy acid form [cytosol] => ADP [cytosol] + H+ [cytosol] + Pi [cytosol] + simvastatin dihydroxy acid form [extracellular]. efflux of simvastatin dihydroxy acid form into bile, encoded by ABCB1.
- simvastatin dihydroxy acid form [cytosol] <=> simvastatin dihydroxy acid form [extracellular]. efflux of simvastatin dihydroxy acid form into hepatic vein, no gene assigned. PMID 1971563.
- H2O + simvastatin-acyl-glucuronide => glucuronate + H+ + simvastatin dihydroxy acid form in the endoplasmic reticulum. beta-glucuronidation of simvastatin-acyl-glucuronide to simvastatin dihydroxy acid form (EC 3.2.1.31), encoded by GUSB. PMID 11950779.
- UDP-glucuronate + simvastatin dihydroxy acid form => UDP + simvastatin-acyl-glucuronide in the endoplasmic reticulum. glucuronidation of the open acid form of simvastatin (EC 2.4.1.17), encoded by UGT1A1 or UGT1A3. PMID 11950779.
- simvastatin-acyl-glucuronide => glucuronate + simvastatin lactone form in the endoplasmic reticulum. spontaneous conversion of glucuronide to lactone form of simvastatin, no gene assigned. PMID 11950779. Closed in the default model.
- ATP [cytosol] + H2O [cytosol] + simvastatin lactone form [cytosol] => ADP [cytosol] + H+ [cytosol] + Pi [cytosol] + simvastatin lactone form [extracellular]. efflux of simvastatin by P-gp from the enterocytes into lumen (EC 3.6.3.44), encoded by ABCB1. PMID 15616150.
- simvastatin lactone form [extracellular] <=> simvastatin lactone form [cytosol]. uptake of simvastatin by enterocytes, no gene assigned. PMID 16714062.
- H2O + simvastatin lactone form => H+ + simvastatin dihydroxy acid form in the cytosol. conversion of simvastatin pro-drug to active form (EC 3.1.1.2), encoded by PON3. PMID 1976071, 9321523, 1971563, 11950779. Closed in the default model.
- ATP + simvastatin dihydroxy acid form => AMP + PPi + simvastatin lactone form in the cytosol. conversion of open acid form to lactone form of simvastatin, no gene assigned. PMID 11950779. Closed in the default model.
- simvastatin lactone form [cytosol] => simvastatin lactone form [endoplasmic reticulum]. SMVitr, no gene assigned. Closed in the default model.
- simvastatin dihydroxy acid form [cytosol] => simvastatin dihydroxy acid form [endoplasmic reticulum]. SMVACIDitr, no gene assigned. Closed in the default model.
- HCO3- [cytosol] + simvastatin lactone form [extracellular] => HCO3- [extracellular] + simvastatin lactone form [cytosol]. uptake of simvastatin by hepatocytes, encoded by SLCO1B1. PMID 21245207, 19785645, 21942630. Closed in the default model.
- Tacrolimus [extracellular] <=> Tacrolimus [cytosol]. uptake of tacrolimus by enterocytes, no gene assigned. PMID 12676880.
- ATP [cytosol] + H2O [cytosol] + Tacrolimus [cytosol] => ADP [cytosol] + H+ [cytosol] + Pi [cytosol] + Tacrolimus [extracellular]. efflux of tacrolimus into intestinal lumen by P-gp, encoded by ABCB1.
- Tacrolimus [cytosol] <=> Tacrolimus [endoplasmic reticulum]. TACRitr, no gene assigned.

Subsystem: Drug metabolism